# Carbon fixation pathways in prokaryotes - Bifidobacterium breve JCM 7019
KEGG pathway bbrc00720
Organism: Bifidobacterium breve JCM 7019 (Prokaryotes > Bacteria > Actinomycetota > Bifidobacterium)
The steps and any description are KEGG's general ones. This genome's genes are matched to them by orthology.
Class: Metabolism > Energy metabolism

Phosphate acetyltransferase-acetate kinase pathway, acetyl-CoA => acetate (module M00579, complete in this genome):
Step 1: Acetyl-CoA <=> Acetyl phosphate. Acetyl-CoA + Orthophosphate <=> CoA + Acetyl phosphate (R00230, EC 2.3.1.8). Catalysed by phosphate acetyltransferase: B7019_0747.
Step 2: Acetyl phosphate <=> Acetate. ATP + Acetate <=> ADP + Acetyl phosphate (R00315, EC 2.7.2.1). Catalysed by acetate kinase: B7019_0746.

Further reactions:
* Succinate <=> Fumarate. Quinone + Succinate <=> Hydroquinone + Fumarate (R02164, EC 1.3.5.1). Catalysed by succinate dehydrogenase flavoprotein subunit: B7019_0785; succinate dehydrogenase iron-sulfur subunit: B7019_0784.
* Phosphoenolpyruvate => Oxaloacetate. Orthophosphate + Oxaloacetate <=> H2O + Phosphoenolpyruvate + CO2 (R00345, EC 4.1.1.31). Catalysed by phosphoenolpyruvate carboxylase: B7019_0043.
* Succinate => Succinyl-CoA. ATP + Succinate + CoA <=> ADP + Orthophosphate + Succinyl-CoA (R00405, EC 6.2.1.5). Catalysed by succinyl-CoA synthetase alpha subunit: B7019_1093; succinyl-CoA synthetase beta subunit: B7019_1092.
* 2-Oxoglutarate => Isocitrate. Isocitrate + NADP+ <=> 2-Oxoglutarate + CO2 + NADPH + H+ (R00267, EC 1.1.1.42). Catalysed by isocitrate dehydrogenase: B7019_1175.
* Isocitrate => cis-Aconitate. Isocitrate <=> cis-Aconitate + H2O (R01900, EC 4.2.1.3). Catalysed by aconitate hydratase A / 2-methylisocitrate dehydratase: B7019_1292.
* cis-Aconitate => Citrate. Citrate <=> cis-Aconitate + H2O (R01325, EC 4.2.1.3). Catalysed by aconitate hydratase A / 2-methylisocitrate dehydratase: B7019_1292.
* Formate + Tetrahydrofolate => 10-Formyltetrahydrofolate. Tetrahydrofolate + Formate + ATP <=> ADP + Orthophosphate + 10-Formyltetrahydrofolate (R00943, EC 6.3.4.3). Catalysed by formate--tetrahydrofolate ligase: B7019_0180.
* 10-Formyltetrahydrofolate => 5,10-Methenyltetrahydrofolate. 5,10-Methenyltetrahydrofolate + H2O <=> 10-Formyltetrahydrofolate + H+ (R01655, EC 3.5.4.9). Catalysed by methylenetetrahydrofolate dehydrogenase (NADP+) / methenyltetrahydrofolate cyclohydrolase: B7019_0727.
* 5,10-Methenyltetrahydrofolate => 5,10-Methylenetetrahydrofolate. 5,10-Methylenetetrahydrofolate + NADP+ <=> 5,10-Methenyltetrahydrofolate + NADPH (R01220, EC 1.5.1.5). Catalysed by methylenetetrahydrofolate dehydrogenase (NADP+) / methenyltetrahydrofolate cyclohydrolase: B7019_0727.
* 5,10-Methylenetetrahydrofolate => 5-Methyltetrahydrofolate. 5-Methyltetrahydrofolate + NAD+ <=> 5,10-Methylenetetrahydrofolate + NADH + H+ (R07168, EC 1.5.1.54). Catalysed by methylenetetrahydrofolate reductase (NADH): B7019_1044.

Modules complete in this genome:
* Phosphate acetyltransferase-acetate kinase pathway, acetyl-CoA => acetate (M00579)
